Cardiolipin Biosynthesis CL(i-14:0/i-13:0/i-17:0/a-17:0)[rac] (SMP0386359)

Organism: Homo sapiens
Category: Metabolite Pathway / Metabolic

Description:
Cardiolipin (CL) is an important component of the inner mitochondrial membrane where it constitutes about 20% of the total lipid composition. It is essential for the optimal function of numerous enzymes that are involved in mitochondrial energy metabolism (Wikipedia). Cardiolipin biosynthesis occurs mainly in the mitochondria, but there also exists an alternative synthesis route for CDP-diacylglycerol that takes place in the endoplasmic reticulum. This second route may supplement this pathway. All membrane-localized enzymes are coloured dark green in the image. First, dihydroxyacetone phosphate (or glycerone phosphate) from glycolysis is used by the cytosolic enzyme glycerol-3-phosphate dehydrogenase [NAD(+)] to synthesize sn-glycerol 3-phosphate. Second, the mitochondrial outer membrane enzyme glycerol-3-phosphate acyltransferase esterifies an acyl-group to the sn-1 position of sn-glycerol 3-phosphate to form 1-acyl-sn-glycerol 3-phosphate (lysophosphatidic acid or LPA). Third, the enzyme 1-acyl-sn-glycerol-3-phosphate acyltransferase converts LPA into phosphatidic acid (PA or 1,2-diacyl-sn-glycerol 3-phosphate) by esterifying an acyl-group to the sn-2 position of the glycerol backbone. PA is then transferred to the inner mitochondrial membrane to continue cardiolipin synthesis. Fourth, magnesium-dependent phosphatidate cytidylyltransferase catalyzes the conversion of PA into CDP-diacylglycerol. Fifth, CDP-diacylglycerol--glycerol-3-phosphate 3-phosphatidyltransferase synthesizes phosphatidylglycerophosphate (PGP). Sixth, phosphatidylglycerophosphatase and protein-tyrosine phosphatase dephosphorylates PGP to form phosphatidylglycerol (PG). Last, cardiolipin synthase catalyzes the synthesis of cardiolipin by transferring a phosphatidyl group from a second CDP-diacylglycerol to PG. It requires a divalent metal cation cofactor.

Proteins:
Glycerol-3-phosphate dehydrogenase [NAD(+)], cytoplasmic (GPD1, P21695); 1-Acyl-sn-glycerol-3-phosphate acyltransferase epsilon (AGPAT5, Q9NUQ2); Phosphatidate cytidylyltransferase 2 (CDS2, O95674); CDP-diacylglycerol--glycerol-3-phosphate 3-phosphatidyltransferase, mitochondrial (PGS1, Q32NB8); Phosphatidylglycerophosphatase and protein-tyrosine phosphatase 1 (PTPMT1, Q8WUK0); Cardiolipin synthase (CRLS1, Q9UJA2); Glycerol-3-phosphate acyltransferase

Genes in the diagram:
GPAM

Metabolites:
CDP-DG(i-14:0/i-13:0); CDP-DG(i-17:0/a-17:0); Coenzyme A; Cytidine monophosphate; Cytidine triphosphate; Dihydroxyacetone phosphate; Glycerol 3-phosphate; Hydrogen Ion; Isotetradecanoyl-CoA; Isotridecanoyl-CoA; LysoPA(i-14:0/0:0); NAD; NADH; PA(i-14:0/i-13:0); PG(16:0/16:0); PGP(i-14:0/i-13:0); Phosphate; Pyrophosphate; Water

Reactions among these elements:
1. Dihydroxyacetone phosphate + NADH => Glycerol 3-phosphate + NAD; enzyme: Glycerol-3-phosphate dehydrogenase [NAD(+)], cytoplasmic (GPD1)
2. Isotetradecanoyl-CoA + Glycerol 3-phosphate => Coenzyme A + LysoPA(i-14:0/0:0); enzyme: Glycerol-3-phosphate acyltransferase (GPAM)
3. LysoPA(i-14:0/0:0) + Isotridecanoyl-CoA => PA(i-14:0/i-13:0) + Coenzyme A; enzyme: 1-Acyl-sn-glycerol-3-phosphate acyltransferase epsilon (AGPAT5)
4. Cytidine triphosphate + PA(i-14:0/i-13:0) => Pyrophosphate + CDP-DG(i-14:0/i-13:0); enzyme: Phosphatidate cytidylyltransferase 2 (CDS2)
5. CDP-DG(i-14:0/i-13:0) + Glycerol 3-phosphate => PGP(i-14:0/i-13:0) + Cytidine monophosphate; enzyme: CDP-diacylglycerol--glycerol-3-phosphate 3-phosphatidyltransferase, mitochondrial (PGS1)

References:
PMID 16678169, PMID 21173190, PMID 22409430, PMID 16460752, PMID 24549054, PMID 7772607, PMID 14702039, PMID 17974005